Ubiquinone and other terpenoid-quinone biosynthesis in Geoalkalibacter subterraneus
Subsystem of KBase model GCF_000827125.1, a genome-scale metabolic model of Geoalkalibacter subterraneus. It holds 12 reactions and 4 genes.
The model file names no subsystems; reactions are grouped by the subsystem or pathway that their identifiers have in BiGG, VMH, KEGG or MetaCyc, so a group may be only a fragment of its pathway.

- 2-Oxoglutarate + L-Tyrosine <=> L-Glutamate + p-hydroxyphenylpyruvate in the cytosol. L-Tyrosine:2-oxoglutarate aminotransferase (EC 2.6.1.1, 2.6.1.5, 2.6.1.57), encoded by (GSUB_RS08650 and GSUB_RS10805 and GSUB_RS16390) or GSUB_RS10805 or GSUB_RS00805.
- SHCHC => H2O + Succinylbenzoate in the cytosol. (1R,6R)-6-hydroxy-2-succinylcyclohexa-2,4-diene-1-carboxylate hydrolyase (2-succinylbenzoate-forming) (EC 4.2.1.113), no gene assigned.
- ATP + CoA + Succinylbenzoate => PPi + AMP + H+ + Succinylbenzoyl-CoA in the cytosol. O-Succinylbenzoate:CoA ligase (AMP-forming) (EC 6.2.1.26), no gene assigned.
- Succinylbenzoyl-CoA => CoA + 1-4-Dihydroxy-2-naphthoate in the cytosol. O-Succinylbenzoyl-CoA 1,4-dihydroxy-2-naphthoate-lyase (EC 4.1.3.36), no gene assigned.
- Chorismate => Pyruvate + 4-Hydroxybenzoate in the cytosol. chorismate pyruvate-lyase (4-hydroxybenzoate-forming) (EC 4.1.3.40), no gene assigned.
- 4-Hydroxybenzoate + Farnesylfarnesylgeraniol => PPi + H+ + 3-Octaprenyl-4-hydroxybenzoate in the cytosol. all-trans-octaprenyl-diphosphate:4-hydroxybenzoate 3-octaprenyltransferase (EC 2.5.1.-, 2.5.1.39), no gene assigned.
- H+ + 3-Octaprenyl-4-hydroxybenzoate => CO2 + 2-Octaprenylphenol in the cytosol. 3-octaprenyl-4-hydroxybenzoate carboxy-lyase (EC 4.1.1.-), no gene assigned.
- S-Adenosyl-L-methionine + 2-Octaprenyl-6-methoxy-1,4-benzoquinone => S-Adenosyl-homocysteine + H+ + 2-Octaprenyl-3-methyl-6-methoxy-1,4-benzoquinone in the cytosol. rxn03397_c0 (EC 2.1.1.201), no gene assigned.
- NADPH + O2 + H+ + 2-Octaprenyl-3-methyl-6-methoxy-1,4-benzoquinone => H2O + NADP + 2-Octaprenyl-3-methyl-5-hydroxy-6-methoxy-1,4-benzoquinone in the cytosol. 2-Octaprenyl-3-methyl-6-methoxy-1,4-benzoquinone ,NADPH2:oxygen oxidoreductase (EC 1.14.13.-), no gene assigned.
- S-Adenosyl-L-methionine + 2-Octaprenyl-3-methyl-5-hydroxy-6-methoxy-1,4-benzoquinone => S-Adenosyl-homocysteine + H+ + Ubiquinone-8 in the cytosol. 3-demethylubiquinone-9 3-o-methyltransferase (EC 2.1.1.64), no gene assigned.
- S-Adenosyl-L-methionine + 2-Octaprenyl-6-hydroxyphenol => S-Adenosyl-homocysteine + H+ + 2-Octaprenyl-6-methoxyphenol in the cytosol. S-adenosyl-L-methionine:3-(all-trans-octaprenyl)benzene-1,2-diol 2-O-methyltransferase (EC 2.1.1.222), no gene assigned.
- Chorismate => Isochorismate in the cytosol. Chorismate hydroxymutase (EC 5.4.4.2, 5.4.99.6), no gene assigned.